A KEGG organism pathway
Organism: Chlamydia trachomatis L2b/795 (Prokaryotes > Bacteria > Chlamydiota > Chlamydia)
Genes are placed on KEGG's reference pathway by orthology. The organism may not use every step.

## Reaction sequence 1
1. Phosphoenolpyruvate + D-Erythrose 4-phosphate => 2-Dehydro-3-deoxy-D-arabino-heptonate 7-phosphate. Phosphoenolpyruvate + D-Erythrose 4-phosphate + H2O <=> 2-Dehydro-3-deoxy-D-arabino-heptonate 7-phosphate + Orthophosphate (R01826, EC 2.5.1.54). Catalysed by 3-deoxy-7-phosphoheptulonate synthase: L2B795_00396.
2. 2-Dehydro-3-deoxy-D-arabino-heptonate 7-phosphate => 3-Dehydroquinate. 2-Dehydro-3-deoxy-D-arabino-heptonate 7-phosphate <=> 3-Dehydroquinate + Orthophosphate (R03083, EC 4.2.3.4). Catalysed by 3-dehydroquinate synthase: L2B795_00383.
3. 3-Dehydroquinate <=> 3-Dehydroshikimate. 3-Dehydroquinate <=> 3-Dehydroshikimate + H2O (R03084, EC 4.2.1.10). Catalysed by 3-dehydroquinate dehydratase / shikimate dehydrogenase: L2B795_00384.
4. 3-Dehydroshikimate <=> Shikimate. Shikimate + NADP+ <=> 3-Dehydroshikimate + NADPH + H+ (R02413, EC 1.1.1.25). Catalysed by 3-dehydroquinate dehydratase / shikimate dehydrogenase: L2B795_00384.
5. Shikimate => Shikimate 3-phosphate. ATP + Shikimate <=> ADP + Shikimate 3-phosphate (R02412, EC 2.7.1.71). Catalysed by shikimate kinase: L2B795_00381.
6. Shikimate 3-phosphate <=> 5-O-(1-Carboxyvinyl)-3-phosphoshikimate. Phosphoenolpyruvate + Shikimate 3-phosphate <=> Orthophosphate + 5-O-(1-Carboxyvinyl)-3-phosphoshikimate (R03460, EC 2.5.1.19). Catalysed by 3-phosphoshikimate 1-carboxyvinyltransferase: L2B795_00380.
7. 5-O-(1-Carboxyvinyl)-3-phosphoshikimate => Chorismate. 5-O-(1-Carboxyvinyl)-3-phosphoshikimate <=> Chorismate + Orthophosphate (R01714, EC 4.2.3.5). Catalysed by chorismate synthase: L2B795_00382.

## Further reactions
- Indoleglycerol phosphate <=> L-Tryptophan. L-Serine + Indoleglycerol phosphate <=> L-Tryptophan + D-Glyceraldehyde 3-phosphate + H2O (R02722, EC 4.2.1.20). Catalysed by tryptophan synthase alpha chain: L2B795_00172; tryptophan synthase beta chain: L2B795_00171.
- Phenylpyruvate <=> L-Phenylalanine. L-Phenylalanine + 2-Oxoglutarate <=> Phenylpyruvate + L-Glutamate (R00694, EC 2.6.1.1). Catalysed by aspartate aminotransferase: L2B795_00670.
- 3-(4-Hydroxyphenyl)pyruvate <=> L-Tyrosine. L-Tyrosine + 2-Oxoglutarate <=> 3-(4-Hydroxyphenyl)pyruvate + L-Glutamate (R00734, EC 2.6.1.1). Catalysed by aspartate aminotransferase: L2B795_00670.
- Indoleglycerol phosphate <=> Indole. Indoleglycerol phosphate <=> Indole + D-Glyceraldehyde 3-phosphate (R02340, EC 4.2.1.20). Catalysed by tryptophan synthase alpha chain: L2B795_00172; tryptophan synthase beta chain: L2B795_00171.
- Indole => L-Tryptophan. L-Serine + Indole <=> L-Tryptophan + H2O (R00674, EC 4.2.1.20). Catalysed by tryptophan synthase alpha chain: L2B795_00172; tryptophan synthase beta chain: L2B795_00171.

This pathway is Phenylalanine, tyrosine and tryptophan biosynthesis - Chlamydia trachomatis L2b/795.
KEGG pathway ctlb00400
Class: Metabolism > Amino acid metabolism

## Modules complete in this genome
- Shikimate pathway, phosphoenolpyruvate + erythrose-4P => chorismate (M00022)
